Glycine and Serine Metabolism in Synechocystis sp. PCC 6803
Subsystem of Synechocystis sp. PCC 6803 (krotlkpt/syn6803), a genome-scale metabolic model of Synechocystis sp. PCC 6803. It holds 6 reactions and 5 genes.
The model file names no subsystems; reactions are grouped by the subsystem or pathway that their identifiers have in BiGG, VMH, KEGG or MetaCyc, so a group may be only a fragment of its pathway.

1. GM0035 (PSP_L), EC 3.1.3.3
   O-Phospho-L-serine_cyt + H2O_cyt -> Orthophosphate_cyt + L-Serine_cyt  (cytosol)
   Genes: slr1124

2. GM0009 (GHMT2r), EC 2.1.2.1
   5,10-Methylenetetrahydrofolate_cyt + H2O_cyt + Glycine_cyt <-> L-Serine_cyt + Tetrahydrofolate_cyt  (cytosol)
   Genes: sll1931

3. GM0017 (GLYCK2), EC 2.7.1.165
   ATP_cyt + D-Glycerate_cyt -> ADP_cyt + 2-Phospho-D-glycerate_cyt  (cytosol)
   Genes: slr1840

4. GM0033 (PGCD), EC 1.1.1.95
   3-Phospho-D-glycerate_cyt + NAD+_cyt <-> H+_cyt + 3-Phosphonooxypyruvate_cyt + NADH_cyt  (cytosol)
   Genes: sll1908

5. GM0034 (PSERT), EC 2.6.1.52
   2-Oxoglutarate_cyt + O-Phospho-L-serine_cyt <-> L-Glutamate_cyt + 3-Phosphonooxypyruvate_cyt  (cytosol)
   Genes: sll1559

6. glyoxylate aminotransferase (AGTi), EC 2.6.1.44
   L-Alanine_cyt + Glyoxylate_cyt <-> Glycine_cyt + Pyruvate_cyt  (cytosol)
   Genes: sll1559

Genes: slr1124, slr1840, sll1908, sll1559, sll1931